Metabolic pathways - Nocardioides okcheonensis (part 3 of 7)
KEGG pathway noq01100
Organism: Nocardioides okcheonensis (Prokaryotes > Bacteria > Actinomycetota > Nocardioides)
Derived from the reference map by orthology, which does not show that the pathway is active here.

Serine biosynthesis, glycerate-3P => serine (module M00020, complete in this genome):
2. 3-Phosphonooxypyruvate <=> O-Phospho-L-serine. O-Phospho-L-serine + 2-Oxoglutarate <=> 3-Phosphonooxypyruvate + L-Glutamate (R04173, EC 2.6.1.52). Catalysed by phosphoserine aminotransferase: serC (LN652_10160).
3. O-Phospho-L-serine <=> L-Serine. O-Phospho-L-serine + H2O <=> L-Serine + Orthophosphate (R00582, EC 3.1.3.3). Catalysed by phosphoserine phosphatase: serB (LN652_03735).

C10-C20 isoprenoid biosynthesis, bacteria (module M00364, complete in this genome):
1. Dimethylallyl diphosphate + Isopentenyl diphosphate <=> Geranyl diphosphate. Dimethylallyl diphosphate + Isopentenyl diphosphate <=> Diphosphate + Geranyl diphosphate (R01658, EC 2.5.1.1). Catalysed by geranylgeranyl diphosphate synthase, type I: LN652_04980.
2. Geranyl diphosphate + Isopentenyl diphosphate <=> trans,trans-Farnesyl diphosphate. Geranyl diphosphate + Isopentenyl diphosphate <=> Diphosphate + trans,trans-Farnesyl diphosphate (R02003, EC 2.5.1.10). Catalysed by geranylgeranyl diphosphate synthase, type I: LN652_04980.
3. trans,trans-Farnesyl diphosphate + Isopentenyl diphosphate <=> Geranylgeranyl diphosphate. trans,trans-Farnesyl diphosphate + Isopentenyl diphosphate <=> Diphosphate + Geranylgeranyl diphosphate (R02061, EC 2.5.1.29). Catalysed by geranylgeranyl diphosphate synthase, type I: LN652_04980.

Proline biosynthesis, glutamate => proline (module M00015, complete in this genome):
1. L-Glutamate <=> L-Glutamyl 5-phosphate. ATP + L-Glutamate <=> ADP + L-Glutamyl 5-phosphate (R00239, EC 2.7.2.11). Catalysed by glutamate 5-kinase: proB (LN652_06675).
2. L-Glutamyl 5-phosphate <=> L-Glutamate 5-semialdehyde. L-Glutamate 5-semialdehyde + Orthophosphate + NADP+ <=> L-Glutamyl 5-phosphate + NADPH + H+ (R03313, EC 1.2.1.41). Catalysed by glutamate-5-semialdehyde dehydrogenase: LN652_20370.
3. L-Glutamate 5-semialdehyde <=> (S)-1-Pyrroline-5-carboxylate. L-Glutamate 5-semialdehyde <=> (S)-1-Pyrroline-5-carboxylate + H2O (R03314). Non-enzymatic.
4. (S)-1-Pyrroline-5-carboxylate <=> L-Proline. Reaction R01251 (proC), as in step 3 of module M00972.

Propanoyl-CoA metabolism, propanoyl-CoA => succinyl-CoA (module M00741, complete in this genome):
1. Propanoyl-CoA <=> (S)-Methylmalonyl-CoA. ATP + Propanoyl-CoA + HCO3- <=> ADP + Orthophosphate + (S)-Methylmalonyl-CoA (R01859, EC 6.4.1.3). Catalysed by acetyl-CoA/propionyl-CoA/long-chain acyl-CoA carboxylase, biotin carboxylase, biotin carboxyl carrier protein: LN652_18520; acetyl-CoA/propionyl-CoA carboxylase carboxyl transferase subunit: LN652_20865; propionyl-CoA/long-chain acyl-CoA carboxylase carboxyl transferase subunit: LN652_18605; acyl-CoA carboxylase epsilon subunit: LN652_18600.
2. (S)-Methylmalonyl-CoA <=> (R)-Methylmalonyl-CoA. (R)-Methylmalonyl-CoA <=> (S)-Methylmalonyl-CoA (R02765, EC 5.1.99.1). Catalysed by methylmalonyl-CoA/ethylmalonyl-CoA epimerase: mce (LN652_20250).
3. (R)-Methylmalonyl-CoA <=> Succinyl-CoA (R00833, EC 5.4.99.2). Catalysed by methylmalonyl-CoA mutase: LN652_18245, scpA (LN652_18250).

Betaine biosynthesis, choline => betaine (module M00555, complete in this genome):
1. Choline <=> Betaine aldehyde. Choline + Acceptor <=> Betaine aldehyde + Reduced acceptor (R01025, EC 1.1.99.1). Catalysed by choline dehydrogenase: betA (LN652_16560).
2. Betaine aldehyde <=> Betaine. Betaine aldehyde + NAD+ + H2O <=> Betaine + NADH + 2 H+ (R02565, EC 1.2.1.8). Catalysed by betaine-aldehyde dehydrogenase: LN652_16555, LN652_17275. Alternatively: Betaine aldehyde + NADP+ + H2O <=> Betaine + NADPH + 2 H+ (R02566, EC 1.2.1.8). Catalysed by betaine-aldehyde dehydrogenase: LN652_16555, LN652_17275.

Pyruvate oxidation, pyruvate => acetyl-CoA (module M00307, complete in this genome):
1. Pyruvate + Thiamin diphosphate => 2-(alpha-Hydroxyethyl)thiamine diphosphate. Pyruvate + Thiamin diphosphate <=> 2-(alpha-Hydroxyethyl)thiamine diphosphate + CO2 (R00014, EC 1.2.4.1, 2.2.1.6). Catalysed by pyruvate dehydrogenase E1 component: aceE (LN652_20910); acetolactate synthase I/II/III large subunit: LN652_06430; acetolactate synthase I/III small subunit: ilvN.
2. 2-(alpha-Hydroxyethyl)thiamine diphosphate + Enzyme N6-(lipoyl)lysine <=> [Dihydrolipoyllysine-residue acetyltransferase] S-acetyldihydrolipoyllysine + Thiamin diphosphate (R03270, EC 1.2.4.1). Catalysed by pyruvate dehydrogenase E1 component: aceE.
3. [Dihydrolipoyllysine-residue acetyltransferase] S-acetyldihydrolipoyllysine => Acetyl-CoA + Enzyme N6-(dihydrolipoyl)lysine. Acetyl-CoA + Enzyme N6-(dihydrolipoyl)lysine <=> CoA + [Dihydrolipoyllysine-residue acetyltransferase] S-acetyldihydrolipoyllysine (R02569, EC 2.3.1.12). Catalysed by pyruvate dehydrogenase E2 component (dihydrolipoyllysine-residue acetyltransferase): sucB (LN652_00500).
- Alternative to steps 1-3: Pyruvate <=> Acetyl-CoA. Pyruvate + CoA + NAD+ <=> Acetyl-CoA + CO2 + NADH + H+ (R00209, EC 1.2.1.104). Catalysed by pyruvate dehydrogenase E1 component: aceE; dihydrolipoyl dehydrogenase: lpdA; pyruvate dehydrogenase E2 component (dihydrolipoyllysine-residue acetyltransferase): sucB. Alternatively: 2 Reduced ferredoxin + Acetyl-CoA + CO2 + 2 H+ <=> 2 Oxidized ferredoxin + Pyruvate + CoA (R01196, EC 1.2.7.11). Catalysed by 2-oxoglutarate/2-oxoacid ferredoxin oxidoreductase subunit alpha: LN652_16275; 2-oxoglutarate/2-oxoacid ferredoxin oxidoreductase subunit beta: LN652_16270.
4. Enzyme N6-(dihydrolipoyl)lysine <=> Enzyme N6-(lipoyl)lysine. Reaction R07618 (lpdA), as in step 6 of module M00009.

Arginine biosynthesis, ornithine => arginine (module M00844, complete in this genome):
1. Carbamoyl phosphate + L-Ornithine <=> L-Citrulline. Carbamoyl phosphate + L-Ornithine <=> Orthophosphate + L-Citrulline (R01398, EC 2.1.3.3). Catalysed by ornithine carbamoyltransferase: argF (LN652_03360).
2. L-Citrulline + L-Aspartate <=> N-(L-Arginino)succinate. ATP + L-Citrulline + L-Aspartate <=> AMP + Diphosphate + N-(L-Arginino)succinate (R01954, EC 6.3.4.5). Catalysed by argininosuccinate synthase: argG (LN652_03350).
3. N-(L-Arginino)succinate <=> L-Arginine + Fumarate. N-(L-Arginino)succinate <=> Fumarate + L-Arginine (R01086, EC 4.3.2.1). Catalysed by argininosuccinate lyase: argH (LN652_03330).

UDP-Galf biosynthesis, UDP-Glc => UDP-Galf (module M01004, complete in this genome):
1. UDP-glucose <=> UDP-alpha-D-galactose (R00291, EC 5.1.3.2). Catalysed by UDP-glucose 4-epimerase: LN652_06740, galE (LN652_10430), LN652_11970, LN652_15950.
2. UDP-alpha-D-galactose <=> UDP-alpha-D-galactofuranose (R00505, EC 5.4.99.9). Catalysed by UDP-galactopyranose mutase: glf (LN652_18790).

Reductive citrate cycle (Arnon-Buchanan cycle) (module M00173, partly present):
1. Acetyl-CoA <=> Pyruvate. Reaction R01196 (LN652_16275, LN652_16270), as in the alternative to steps 1-3 of module M00307.
2. Pyruvate <=> Phosphoenolpyruvate. ATP + Pyruvate + Orthophosphate <=> AMP + Phosphoenolpyruvate + Diphosphate (R00206, EC 2.7.9.1). Catalysed by pyruvate, orthophosphate dikinase: ppdK (LN652_20280).
3. Phosphoenolpyruvate <=> Oxaloacetate. Reaction R00345. No gene is listed for this step.
- Alternative to steps 2-3: Pyruvate <=> Oxaloacetate. ATP + Pyruvate + HCO3- <=> ADP + Orthophosphate + Oxaloacetate (R00344, EC 6.4.1.1). Catalysed by pyruvate carboxylase: LN652_18485.
4. Oxaloacetate <=> (S)-Malate. Reaction R00342 (LN652_18140), as in step 10 of module M00009.
5. (S)-Malate <=> Fumarate. Reaction R01082 (LN652_08355, LN652_08400), as in step 9 of module M00009.
6. Fumarate <=> Succinate. Reaction R02164 (LN652_18235, LN652_18230, LN652_18240), as in step 8 of module M00009.
7. Succinate <=> Succinyl-CoA. Reaction R00405 (sucD, sucC), as in step 7 of module M00009.
8. Succinyl-CoA <=> 2-Oxoglutarate. Reaction R01197 (LN652_16275, LN652_16270), as in the alternative to steps 4-5 of module M00009.
9. 2-Oxoglutarate <=> Isocitrate. Reaction R00267 (LN652_18155), as in step 3 of module M00009.
10. Isocitrate <=> cis-Aconitate. Reaction R01900 (acnA), as in step 2 of module M00009.
11. cis-Aconitate <=> Citrate. Reaction R01325 (acnA), as in step 2 of module M00009.
12. Citrate <=> (3S)-Citryl-CoA. Reaction R01322. No gene is listed for this step.
13. (3S)-Citryl-CoA <=> Oxaloacetate + Acetyl-CoA. Reaction R00354. No gene is listed for this step.

Ethylmalonyl pathway (module M00373, partly present):
1. Acetyl-CoA <=> Acetoacetyl-CoA. Reaction R00238 (LN652_01630, LN652_07065, LN652_12160, LN652_20255, LN652_01605), as in step 28 of module M00087.
2. Acetoacetyl-CoA <=> (R)-3-Hydroxybutanoyl-CoA. Reaction R01977. No gene is listed for this step.
3. (R)-3-Hydroxybutanoyl-CoA <=> Crotonoyl-CoA. Reaction R03027. No gene is listed for this step.
4. Crotonoyl-CoA <=> (2S)-Ethylmalonyl-CoA. Reaction R09291. No gene is listed for this step.
5. (2S)-Ethylmalonyl-CoA <=> (2R)-Ethylmalonyl-CoA (R09979, EC 5.1.99.1). Catalysed by methylmalonyl-CoA/ethylmalonyl-CoA epimerase: mce.
6. (2R)-Ethylmalonyl-CoA <=> (2S)-Methylsuccinyl-CoA (R09292, EC 5.4.99.63). Catalysed by ethylmalonyl-CoA mutase: LN652_20100.
7. (2S)-Methylsuccinyl-CoA <=> 2-Methylfumaryl-CoA. Reaction R09293. No gene is listed for this step.
8. 2-Methylfumaryl-CoA <=> L-erythro-3-Methylmalyl-CoA. L-erythro-3-Methylmalyl-CoA <=> 2-Methylfumaryl-CoA + H2O (R05076, EC 4.2.1.148). Catalysed by 2-methylfumaryl-CoA hydratase: LN652_19075.
9. L-erythro-3-Methylmalyl-CoA <=> Propanoyl-CoA + Glyoxylate. Propanoyl-CoA + Glyoxylate <=> L-erythro-3-Methylmalyl-CoA (R00934, EC 4.1.3.24). Catalysed by malyl-CoA/(S)-citramalyl-CoA lyase: LN652_11495.
10. Glyoxylate <=> L-Malyl-CoA. L-Malyl-CoA <=> Acetyl-CoA + Glyoxylate (R00473, EC 4.1.3.24). Catalysed by malyl-CoA/(S)-citramalyl-CoA lyase: LN652_11495.
11. L-Malyl-CoA <=> (S)-Malate. Reaction R10612. No gene is listed for this step.
12. From the product of step 9: Propanoyl-CoA <=> (S)-Methylmalonyl-CoA. Reaction R01859 (LN652_18520, LN652_20865, LN652_18605, LN652_18600), as in step 1 of module M00741.
13. (S)-Methylmalonyl-CoA <=> (R)-Methylmalonyl-CoA. Reaction R02765 (mce), as in step 2 of module M00741.
14. (R)-Methylmalonyl-CoA <=> Succinyl-CoA. Reaction R00833 (LN652_18245, scpA), as in step 3 of module M00741.

Heme biosynthesis, plants and bacteria, glutamate => heme (module M00121, partly present):
1. L-Glutamate <=> L-Glutamyl-tRNA(Glu). tRNA(Glu) + L-Glutamate + ATP <=> L-Glutamyl-tRNA(Glu) + Diphosphate + AMP (R05578, EC 6.1.1.17). Catalysed by glutamyl-tRNA synthetase: gltX (LN652_06185).
2. L-Glutamyl-tRNA(Glu) <=> (S)-4-Amino-5-oxopentanoate. Reaction R04109 (LN652_15995), as in step 1 of module M00926.
3. (S)-4-Amino-5-oxopentanoate <=> 5-Aminolevulinate. Reaction R02272 (hemL, LN652_17235), as in step 2 of module M00926.
4. 5-Aminolevulinate <=> Porphobilinogen. Reaction R00036 (hemB), as in step 3 of module M00926.
5. Porphobilinogen <=> Hydroxymethylbilane. Reaction R00084 (hemC), as in step 4 of module M00926.
6. Hydroxymethylbilane <=> Uroporphyrinogen III. Reaction R03165 (LN652_16005), as in step 5 of module M00926.
7. Uroporphyrinogen III <=> Coproporphyrinogen III. Reaction R03197 (hemE), as in step 6 of module M00926.
8. Coproporphyrinogen III <=> Protoporphyrinogen IX. Reaction R03220 or R06895. No gene is listed for this step.
9. Protoporphyrinogen IX <=> Protoporphyrin. Protoporphyrinogen IX + 3 Oxygen <=> Protoporphyrin + 3 Hydrogen peroxide (R03222, EC 1.3.3.4). Catalysed by protoporphyrinogen/coproporphyrinogen III oxidase: hemG.
10. Protoporphyrin <=> Heme. Protoporphyrin + Fe2+ <=> Heme + 2 H+ (R00310, EC 4.98.1.1). Catalysed by protoporphyrin/coproporphyrin ferrochelatase: LN652_01420.

Phenylacetate degradation, phenylaxetate => acetyl-CoA/succinyl-CoA (module M00878, partly present):
1. Phenylacetic acid <=> Phenylacetyl-CoA. ATP + Phenylacetic acid + CoA <=> AMP + Diphosphate + Phenylacetyl-CoA (R02539, EC 6.2.1.30). Catalysed by phenylacetate-CoA ligase: paaF (LN652_02245).
2. Phenylacetyl-CoA <=> 2-(1,2-Epoxy-1,2-dihydrophenyl)acetyl-CoA. Phenylacetyl-CoA + Oxygen + NADPH + H+ <=> 2-(1,2-Epoxy-1,2-dihydrophenyl)acetyl-CoA + H2O + NADP+ (R09838, EC 1.14.13.149). Catalysed by ring-1,2-phenylacetyl-CoA epoxidase subunit PaaA: paaA (LN652_19600); ring-1,2-phenylacetyl-CoA epoxidase subunit PaaB: paaB (LN652_19605); ring-1,2-phenylacetyl-CoA epoxidase subunit PaaC: paaC (LN652_19610); ring-1,2-phenylacetyl-CoA epoxidase subunit PaaD: paaJ (LN652_19615); ring-1,2-phenylacetyl-CoA epoxidase subunit PaaE: paaK (LN652_19620).
3. 2-(1,2-Epoxy-1,2-dihydrophenyl)acetyl-CoA <=> 2-Oxepin-2(3H)-ylideneacetyl-CoA (R09837, EC 5.3.3.18). Catalysed by 2-(1,2-epoxy-1,2-dihydrophenyl)acetyl-CoA isomerase: LN652_07895.
4. 2-Oxepin-2(3H)-ylideneacetyl-CoA <=> 3-Oxo-5,6-dehydrosuberyl-CoA semialdehyde. 2-Oxepin-2(3H)-ylideneacetyl-CoA + H2O <=> 3-Oxo-5,6-dehydrosuberyl-CoA semialdehyde (R09836, EC 3.3.2.12). Catalysed by oxepin-CoA hydrolase / 3-oxo-5,6-dehydrosuberyl-CoA semialdehyde dehydrogenase: paaZ (LN652_19595).
5. 3-Oxo-5,6-dehydrosuberyl-CoA semialdehyde <=> 3-Oxo-5,6-dehydrosuberyl-CoA. 3-Oxo-5,6-dehydrosuberyl-CoA semialdehyde + NADP+ + H2O <=> 3-Oxo-5,6-dehydrosuberyl-CoA + NADPH + H+ (R09820, EC 1.2.1.91). Catalysed by oxepin-CoA hydrolase / 3-oxo-5,6-dehydrosuberyl-CoA semialdehyde dehydrogenase: paaZ.
6. 3-Oxo-5,6-dehydrosuberyl-CoA <=> 5-Carboxy-2-pentenoyl-CoA. 3-Oxo-5,6-dehydrosuberyl-CoA + CoA <=> 5-Carboxy-2-pentenoyl-CoA + Acetyl-CoA (R09839, EC 2.3.1.223). Catalysed by 2-(1,2-epoxy-1,2-dihydrophenyl)acetyl-CoA isomerase: LN652_07895.
7. 5-Carboxy-2-pentenoyl-CoA <=> (3S)-3-Hydroxyadipyl-CoA. 5-Carboxy-2-pentenoyl-CoA + H2O <=> (3S)-3-Hydroxyadipyl-CoA (R06942, EC 4.2.1.17). Catalysed by enoyl-CoA hydratase: LN652_19410, LN652_20340; 3-hydroxyacyl-CoA dehydrogenase / enoyl-CoA hydratase / 3-hydroxybutyryl-CoA epimerase: LN652_12155.
8. (3S)-3-Hydroxyadipyl-CoA <=> 3-Oxoadipyl-CoA. (3S)-3-Hydroxyadipyl-CoA + NAD+ <=> 3-Oxoadipyl-CoA + NADH + H+ (R06941, EC 1.1.1.157, 1.1.1.35). Catalysed by 3-hydroxybutyryl-CoA dehydrogenase: LN652_20165; 3-hydroxyacyl-CoA dehydrogenase / enoyl-CoA hydratase / 3-hydroxybutyryl-CoA epimerase: LN652_12155.
9. 3-Oxoadipyl-CoA <=> Succinyl-CoA. Succinyl-CoA + Acetyl-CoA <=> CoA + 3-Oxoadipyl-CoA (R00829, EC 2.3.1.16). Catalysed by acetyl-CoA acyltransferase: LN652_01605.

Riboflavin biosynthesis, plants and bacteria, GTP => riboflavin/FMN/FAD (module M00125, partly present):
1. GTP <=> 2,5-Diamino-6-(5-phospho-D-ribosylamino)pyrimidin-4(3H)-one. GTP + 4 H2O <=> Formate + 2,5-Diamino-6-(5-phospho-D-ribosylamino)pyrimidin-4(3H)-one + 2 Orthophosphate (R00425, EC 3.5.4.25). Catalysed by GTP cyclohydrolase II: LN652_21040; 3,4-dihydroxy 2-butanone 4-phosphate synthase / GTP cyclohydrolase II: LN652_03495.
2. 2,5-Diamino-6-(5-phospho-D-ribosylamino)pyrimidin-4(3H)-one <=> 5-Amino-6-(5'-phosphoribosylamino)uracil. 2,5-Diamino-6-(5-phospho-D-ribosylamino)pyrimidin-4(3H)-one + H2O <=> 5-Amino-6-(5'-phosphoribosylamino)uracil + Ammonia (R03459, EC 3.5.4.26). Catalysed by diaminohydroxyphosphoribosylaminopyrimidine deaminase / 5-amino-6-(5-phosphoribosylamino)uracil reductase: ribD (LN652_03510).
3. 5-Amino-6-(5'-phosphoribosylamino)uracil <=> 5-Amino-6-(5'-phospho-D-ribitylamino)uracil. 5-Amino-6-(5'-phospho-D-ribitylamino)uracil + NADP+ <=> 5-Amino-6-(5'-phosphoribosylamino)uracil + NADPH + H+ (R03458, EC 1.1.1.193). Catalysed by diaminohydroxyphosphoribosylaminopyrimidine deaminase / 5-amino-6-(5-phosphoribosylamino)uracil reductase: ribD.
4. 5-Amino-6-(5'-phospho-D-ribitylamino)uracil <=> 5-Amino-6-(1-D-ribitylamino)uracil. Reaction R07280. No gene is listed for this step.
5. New starting compound: D-Ribulose 5-phosphate <=> L-3,4-Dihydroxybutan-2-one 4-phosphate. D-Ribulose 5-phosphate <=> L-3,4-Dihydroxybutan-2-one 4-phosphate + Formate (R07281, EC 4.1.99.12). Catalysed by 3,4-dihydroxy 2-butanone 4-phosphate synthase / GTP cyclohydrolase II: LN652_03495.
6. 5-Amino-6-(1-D-ribitylamino)uracil + L-3,4-Dihydroxybutan-2-one 4-phosphate <=> 6,7-Dimethyl-8-(D-ribityl)lumazine. 5-Amino-6-(1-D-ribitylamino)uracil + L-3,4-Dihydroxybutan-2-one 4-phosphate <=> 6,7-Dimethyl-8-(D-ribityl)lumazine + 2 H2O + Orthophosphate (R04457, EC 2.5.1.78). Catalysed by 6,7-dimethyl-8-ribityllumazine synthase: ribH (LN652_03490).
7. 6,7-Dimethyl-8-(D-ribityl)lumazine <=> Riboflavin. 2 6,7-Dimethyl-8-(D-ribityl)lumazine <=> Riboflavin + 5-Amino-6-(1-D-ribitylamino)uracil (R00066, EC 2.5.1.9). Catalysed by riboflavin synthase: LN652_03505.
8. Riboflavin <=> FMN. ATP + Riboflavin <=> ADP + FMN (R00549, EC 2.7.1.26). Catalysed by riboflavin kinase / FMN adenylyltransferase: LN652_05525.
9. FMN <=> FAD. ATP + FMN <=> Diphosphate + FAD (R00161, EC 2.7.7.2). Catalysed by riboflavin kinase / FMN adenylyltransferase: LN652_05525.

Leucine degradation, leucine => acetoacetate + acetyl-CoA (module M00036, partly present):
1. L-Leucine <=> 4-Methyl-2-oxopentanoate. L-Leucine + 2-Oxoglutarate <=> 4-Methyl-2-oxopentanoate + L-Glutamate (R01090, EC 2.6.1.42). Catalysed by branched-chain amino acid aminotransferase: LN652_01010, LN652_06345.
2. 4-Methyl-2-oxopentanoate + Enzyme N6-(lipoyl)lysine => [Dihydrolipoyllysine-residue (2-methylpropanoyl)transferase] S-(3-methylbutanoyl)dihydrolipoyllysine. 4-Methyl-2-oxopentanoate + Thiamin diphosphate <=> 3-Methyl-1-hydroxybutyl-ThPP + CO2 (R07601, EC 1.2.4.4). Catalysed by 2-oxoisovalerate dehydrogenase E1 component subunit alpha: pdhA (LN652_11875); 2-oxoisovalerate dehydrogenase E1 component subunit beta: LN652_11870. Then: 3-Methyl-1-hydroxybutyl-ThPP + Enzyme N6-(lipoyl)lysine <=> [Dihydrolipoyllysine-residue (2-methylpropanoyl)transferase] S-(3-methylbutanoyl)dihydrolipoyllysine + Thiamin diphosphate (R07602, EC 1.2.4.4). Catalysed by 2-oxoisovalerate dehydrogenase E1 component subunit alpha: pdhA; 2-oxoisovalerate dehydrogenase E1 component subunit beta: LN652_11870.
3. [Dihydrolipoyllysine-residue (2-methylpropanoyl)transferase] S-(3-methylbutanoyl)dihydrolipoyllysine <=> 3-Methylbutanoyl-CoA + Enzyme N6-(dihydrolipoyl)lysine. 3-Methylbutanoyl-CoA + Enzyme N6-(dihydrolipoyl)lysine <=> CoA + [Dihydrolipoyllysine-residue (2-methylpropanoyl)transferase] S-(3-methylbutanoyl)dihydrolipoyllysine (R04097, EC 2.3.1.168). Catalysed by 2-oxoisovalerate dehydrogenase E2 component (dihydrolipoyl transacylase): LN652_11865.
4. Enzyme N6-(dihydrolipoyl)lysine <=> Enzyme N6-(lipoyl)lysine. Reaction R07618 (lpdA), as in step 6 of module M00009.
5. From the product of step 3: 3-Methylbutanoyl-CoA <=> 3-Methylcrotonyl-CoA. 3-Methylbutanoyl-CoA + FAD <=> 3-Methylcrotonyl-CoA + FADH2 (R04095, EC 1.3.8.7). Catalysed by acyl-CoA dehydrogenase: LN652_03625, LN652_12110, LN652_19695.
6. 3-Methylcrotonyl-CoA <=> 3-Methylglutaconyl-CoA. ATP + 3-Methylcrotonyl-CoA + HCO3- <=> ADP + Orthophosphate + 3-Methylglutaconyl-CoA (R04138, EC 6.4.1.4). Catalysed by 3-methylcrotonyl-CoA carboxylase alpha subunit: LN652_13490; 3-methylcrotonyl-CoA carboxylase beta subunit: LN652_13485.
7. 3-Methylglutaconyl-CoA <=> (S)-3-Hydroxy-3-methylglutaryl-CoA. Reaction R02085. No gene is listed for this step.
8. (S)-3-Hydroxy-3-methylglutaryl-CoA <=> Acetoacetate. (S)-3-Hydroxy-3-methylglutaryl-CoA <=> Acetyl-CoA + Acetoacetate (R01360, EC 4.1.3.4). Catalysed by hydroxymethylglutaryl-CoA lyase: LN652_13495.

Methionine biosynthesis, aspartate => homoserine => methionine (module M00017, partly present):
1. L-Aspartate <=> 4-Phospho-L-aspartate. Reaction R00480 (LN652_14590), as in step 1 of module M00016.
2. 4-Phospho-L-aspartate <=> L-Aspartate 4-semialdehyde. Reaction R02291 (LN652_14595), as in step 2 of module M00016.
3. L-Aspartate 4-semialdehyde <=> L-Homoserine. Reaction R01773 (LN652_19980), as in step 3 of module M00018. Alternatively: Reaction R01775 (LN652_19980), as in step 3 of module M00018.
4. L-Homoserine <=> O-Succinyl-L-homoserine. Reaction R01777. No gene is listed for this step.
5. O-Succinyl-L-homoserine <=> L-Cystathionine. O-Succinyl-L-homoserine + L-Cysteine <=> L-Cystathionine + Succinate (R03260, EC 2.5.1.48). Catalysed by cystathionine gamma-synthase: LN652_06030, LN652_08555.
6. From the product of step 3: L-Homoserine <=> O-Phospho-L-homoserine. Reaction R01771 (thrB), as in step 4 of module M00018.
7. O-Phospho-L-homoserine <=> L-Cystathionine. Reaction R13363. No gene is listed for this step.
8. L-Cystathionine <=> L-Homocysteine. L-Cystathionine + H2O <=> L-Homocysteine + Ammonia + Pyruvate (R01286, EC 4.4.1.13). Catalysed by cysteine-S-conjugate beta-lyase: LN652_04640.
9. L-Homocysteine <=> L-Methionine. 5-Methyltetrahydrofolate + L-Homocysteine <=> Tetrahydrofolate + L-Methionine (R00946, EC 2.1.1.13). Catalysed by 5-methyltetrahydrofolate--homocysteine methyltransferase: metH (LN652_01870), LN652_16515.

De novo pyrimidine biosynthesis, glutamine (+ PRPP) => UMP (module M00051, partly present):
1. L-Glutamine <=> Carbamoyl phosphate. 2 ATP + L-Glutamine + HCO3- + H2O <=> 2 ADP + Orthophosphate + L-Glutamate + Carbamoyl phosphate (R00575, EC 6.3.5.5). Catalysed by carbamoyl-phosphate synthase large subunit: carB (LN652_01685); carbamoyl-phosphate synthase small subunit: carA (LN652_01680).
2. Carbamoyl phosphate <=> N-Carbamoyl-L-aspartate. Carbamoyl phosphate + L-Aspartate <=> Orthophosphate + N-Carbamoyl-L-aspartate (R01397, EC 2.1.3.2). Catalysed by aspartate carbamoyltransferase catalytic subunit: LN652_01645.
3. N-Carbamoyl-L-aspartate <=> (S)-Dihydroorotate. (S)-Dihydroorotate + H2O <=> N-Carbamoyl-L-aspartate (R01993, EC 3.5.2.3). Catalysed by dihydroorotase: LN652_01650.
4. (S)-Dihydroorotate <=> Orotate. (S)-Dihydroorotate + Quinone <=> Orotate + Hydroquinone (R01868, EC 1.3.5.2). Catalysed by dihydroorotate dehydrogenase: LN652_01690. Alternatively: (S)-Dihydroorotate + NAD+ <=> Orotate + H+ + NADH (R01869, EC 1.3.1.14). Catalysed by dihydroorotate dehydrogenase electron transfer subunit: LN652_01695; dihydroorotate dehydrogenase (NAD+) catalytic subunit: LN652_01700.
5. Orotate + 5-Phospho-alpha-D-ribose 1-diphosphate <=> Orotidine 5'-phosphate. Orotidine 5'-phosphate + Diphosphate <=> Orotate + 5-Phospho-alpha-D-ribose 1-diphosphate (R01870, EC 2.4.2.10). Catalysed by orotate phosphoribosyltransferase: pyrE (LN652_11175).
6. Orotidine 5'-phosphate <=> UMP. Orotidine 5'-phosphate <=> UMP + CO2 (R00965, EC 4.1.1.23). Catalysed by orotidine-5'-phosphate decarboxylase: pyrF (LN652_01705).

Menaquinone biosynthesis, chorismate (+ polyprenyl-PP) => menaquinol (module M00116, partly present):
1. Chorismate <=> Isochorismate (R01717, EC 5.4.4.2). Catalysed by menaquinone-specific isochorismate synthase: LN652_16120.
2. Isochorismate <=> 2-Succinyl-5-enolpyruvyl-6-hydroxy-3-cyclohexene-1-carboxylate. Isochorismate + 2-Oxoglutarate <=> 2-Succinyl-5-enolpyruvyl-6-hydroxy-3-cyclohexene-1-carboxylate + CO2 (R08165, EC 2.2.1.9). Catalysed by 2-succinyl-5-enolpyruvyl-6-hydroxy-3-cyclohexene-1-carboxylate synthase: menD (LN652_16105).
3. 2-Succinyl-5-enolpyruvyl-6-hydroxy-3-cyclohexene-1-carboxylate <=> (1R,6R)-6-Hydroxy-2-succinylcyclohexa-2,4-diene-1-carboxylate. Reaction R08166. No gene is listed for this step.
4. (1R,6R)-6-Hydroxy-2-succinylcyclohexa-2,4-diene-1-carboxylate <=> 2-Succinylbenzoate. 2-Succinylbenzoate + H2O <=> (1R,6R)-6-Hydroxy-2-succinylcyclohexa-2,4-diene-1-carboxylate (R04031, EC 4.2.1.113). Catalysed by o-succinylbenzoate synthase: LN652_16100.
5. 2-Succinylbenzoate <=> 2-Succinylbenzoyl-CoA. ATP + 2-Succinylbenzoate + CoA <=> AMP + Diphosphate + 2-Succinylbenzoyl-CoA (R04030, EC 6.2.1.26). Catalysed by o-succinylbenzoate---CoA ligase: LN652_16095.
6. 2-Succinylbenzoyl-CoA <=> 1,4-Dihydroxy-2-naphthoyl-CoA. 2-Succinylbenzoyl-CoA <=> 1,4-Dihydroxy-2-naphthoyl-CoA + H2O (R07263, EC 4.1.3.36). Catalysed by naphthoate synthase: LN652_14045.
7. 1,4-Dihydroxy-2-naphthoyl-CoA <=> 1,4-Dihydroxy-2-naphthoate. Reaction R07262. No gene is listed for this step.
8. 1,4-Dihydroxy-2-naphthoate + all-trans-Polyprenyl diphosphate <=> Demethylmenaquinol. all-trans-Polyprenyl diphosphate + 1,4-Dihydroxy-2-naphthoate <=> Demethylmenaquinol + Diphosphate + CO2 (R10757, EC 2.5.1.74). Catalysed by 1,4-dihydroxy-2-naphthoate polyprenyltransferase: LN652_16065.
9. Demethylmenaquinol <=> Menaquinol. Demethylmenaquinol + S-Adenosyl-L-methionine <=> Menaquinol + S-Adenosyl-L-homocysteine (R09736, EC 2.1.1.163). Catalysed by demethylmenaquinone methyltransferase / 2-methoxy-6-polyprenyl-1,4-benzoquinol methylase: LN652_16145.

Photorespiration (module M00532, partly present):
1. D-Ribulose 1,5-bisphosphate <=> 2-Phosphoglycolate + 3-Phospho-D-glycerate. Reaction R03140. No gene is listed for this step.
2. 2-Phosphoglycolate <=> Glycolate. 2-Phosphoglycolate + H2O <=> Glycolate + Orthophosphate (R01334, EC 3.1.3.18). Catalysed by phosphoglycolate phosphatase: LN652_13040.
3. Glycolate + Oxygen <=> Glyoxylate + Hydrogen peroxide (R00475, EC 1.1.3.15). Catalysed by glycolate dehydrogenase FAD-linked subunit: LN652_05950.
4. Hydrogen peroxide => Oxygen. 2 Hydrogen peroxide <=> Oxygen + 2 H2O (R00009, EC 1.11.1.6). Catalysed by catalase: LN652_15370.
5. From the product of step 3: Glyoxylate + L-Glutamate <=> 2-Oxoglutarate + Glycine. Glycine + 2-Oxoglutarate <=> Glyoxylate + L-Glutamate (R00372, EC 2.6.1.44). Catalysed by alanine-glyoxylate transaminase / serine-glyoxylate transaminase / serine-pyruvate transaminase: LN652_05940.
- Alternative to step 5: Glyoxylate <=> Glycine. L-Alanine + Glyoxylate <=> Pyruvate + Glycine (R00369, EC 2.6.1.44). Catalysed by alanine-glyoxylate transaminase / serine-glyoxylate transaminase / serine-pyruvate transaminase: LN652_05940.
6. Glycine <=> L-Serine. Reaction R00945 (LN652_00890), as in step 1 of module M00140.
7. L-Serine + Glyoxylate <=> Hydroxypyruvate + Glycine (R00588, EC 2.6.1.45). Catalysed by alanine-glyoxylate transaminase / serine-glyoxylate transaminase / serine-pyruvate transaminase: LN652_05940.
8. Hydroxypyruvate <=> D-Glycerate. Reaction R01388 or R01392. No gene is listed for this step.
9. D-Glycerate <=> 3-Phospho-D-glycerate. Reaction R01514. No gene is listed for this step.
10. From the product of step 7: Glycine <=> Ammonia. Reaction R01221 (gcvP, lpdA, gcvT, gcvH), as in step 4 of module M00621.

Shikimate pathway, phosphoenolpyruvate + erythrose-4P => chorismate (module M00022, partly present):
1. Phosphoenolpyruvate + D-Erythrose 4-phosphate <=> 2-Dehydro-3-deoxy-D-arabino-heptonate 7-phosphate. Phosphoenolpyruvate + D-Erythrose 4-phosphate + H2O <=> 2-Dehydro-3-deoxy-D-arabino-heptonate 7-phosphate + Orthophosphate (R01826, EC 2.5.1.54). Catalysed by 3-deoxy-7-phosphoheptulonate synthase: LN652_05025.
2. 2-Dehydro-3-deoxy-D-arabino-heptonate 7-phosphate <=> 3-Dehydroquinate. 2-Dehydro-3-deoxy-D-arabino-heptonate 7-phosphate <=> 3-Dehydroquinate + Orthophosphate (R03083, EC 4.2.3.4). Catalysed by 3-dehydroquinate synthase: aroB (LN652_04450).
3. 3-Dehydroquinate <=> 3-Dehydroshikimate. 3-Dehydroquinate <=> 3-Dehydroshikimate + H2O (R03084, EC 4.2.1.10). Catalysed by 3-dehydroquinate dehydratase II: LN652_04440.
4. 3-Dehydroshikimate <=> Shikimate. Reaction R02413. No gene is listed for this step.
5. Shikimate <=> Shikimate 3-phosphate. ATP + Shikimate <=> ADP + Shikimate 3-phosphate (R02412, EC 2.7.1.71). Catalysed by shikimate kinase: LN652_04455.
6. Shikimate 3-phosphate <=> 5-O-(1-Carboxyvinyl)-3-phosphoshikimate. Phosphoenolpyruvate + Shikimate 3-phosphate <=> Orthophosphate + 5-O-(1-Carboxyvinyl)-3-phosphoshikimate (R03460, EC 2.5.1.19). Catalysed by 3-phosphoshikimate 1-carboxyvinyltransferase: aroA (LN652_19765).
7. 5-O-(1-Carboxyvinyl)-3-phosphoshikimate <=> Chorismate. 5-O-(1-Carboxyvinyl)-3-phosphoshikimate <=> Chorismate + Orthophosphate (R01714, EC 4.2.3.5). Catalysed by chorismate synthase: aroC (LN652_04460).

Tryptophan biosynthesis, chorismate => tryptophan (module M00023, partly present):
1. Chorismate <=> Anthranilate. Chorismate + Ammonia <=> Anthranilate + Pyruvate + H2O (R00985, EC 4.1.3.27). Catalysed by anthranilate synthase component II: LN652_11940. Alternatively: Chorismate + L-Glutamine <=> Anthranilate + Pyruvate + L-Glutamate (R00986, EC 4.1.3.27). Catalysed by anthranilate synthase component II: LN652_11940.
2. Anthranilate <=> N-(5-Phospho-D-ribosyl)anthranilate. N-(5-Phospho-D-ribosyl)anthranilate + Diphosphate <=> Anthranilate + 5-Phospho-alpha-D-ribose 1-diphosphate (R01073, EC 2.4.2.18). Catalysed by anthranilate phosphoribosyltransferase: trpD (LN652_05265).
3. N-(5-Phospho-D-ribosyl)anthranilate <=> 1-(2-Carboxyphenylamino)-1-deoxy-D-ribulose 5-phosphate (R03509, EC 5.3.1.24). Catalysed by phosphoribosyl isomerase A: priA.
4. 1-(2-Carboxyphenylamino)-1-deoxy-D-ribulose 5-phosphate <=> Indoleglycerol phosphate. 1-(2-Carboxyphenylamino)-1-deoxy-D-ribulose 5-phosphate <=> Indoleglycerol phosphate + CO2 + H2O (R03508, EC 4.1.1.48). Catalysed by indole-3-glycerol phosphate synthase: trpC (LN652_01030).
5. Indoleglycerol phosphate <=> L-Tryptophan. L-Serine + Indoleglycerol phosphate <=> L-Tryptophan + D-Glyceraldehyde 3-phosphate + H2O (R02722, EC 4.2.1.20). Catalysed by tryptophan synthase alpha chain: trpA (LN652_01040); tryptophan synthase beta chain: trpB (LN652_01035).

Cobalamin biosynthesis, cobyrinate a,c-diamide => cobalamin (module M00122, partly present):
1. Cob(II)yrinate a,c diamide <=> Adenosyl cobyrinate a,c diamide. 2 ATP + 2 Cob(II)yrinate a,c diamide + [Reduced NADPH---hemoprotein reductase] <=> 2 Triphosphate + 2 Adenosyl cobyrinate a,c diamide + [Oxidized NADPH---hemoprotein reductase] (R12184, EC 2.5.1.17). Catalysed by cob(I)alamin adenosyltransferase: LN652_20090.
2. Adenosyl cobyrinate a,c diamide <=> Adenosyl cobyrinate hexaamide. Reaction R05225. No gene is listed for this step.
3. Adenosyl cobyrinate hexaamide <=> Adenosyl cobinamide. Reaction R07302. No gene is listed for this step.
4. Adenosyl cobinamide <=> Adenosyl cobinamide phosphate. Adenosyl cobinamide + ATP <=> Adenosyl cobinamide phosphate + ADP (R05221, EC 2.7.1.156). Catalysed by adenosylcobinamide kinase / adenosylcobinamide-phosphate guanylyltransferase: cobU (LN652_21390). Alternatively: Adenosyl cobinamide + GTP <=> Adenosyl cobinamide phosphate + GDP (R06558, EC 2.7.1.156). Catalysed by adenosylcobinamide kinase / adenosylcobinamide-phosphate guanylyltransferase: cobU.
5. Adenosyl cobinamide phosphate <=> Adenosine-GDP-cobinamide. Adenosyl cobinamide phosphate + GTP <=> Adenosine-GDP-cobinamide + Diphosphate (R05222, EC 2.7.7.62). Catalysed by adenosylcobinamide kinase / adenosylcobinamide-phosphate guanylyltransferase: cobU.
6. New starting compound: Dimethylbenzimidazole <=> N1-(5-Phospho-alpha-D-ribosyl)-5,6-dimethylbenzimidazole. Nicotinate D-ribonucleotide + Dimethylbenzimidazole <=> Nicotinate + N1-(5-Phospho-alpha-D-ribosyl)-5,6-dimethylbenzimidazole + H+ (R04148, EC 2.4.2.21). Catalysed by nicotinate-nucleotide--dimethylbenzimidazole phosphoribosyltransferase: cobT (LN652_21400).
7. N1-(5-Phospho-alpha-D-ribosyl)-5,6-dimethylbenzimidazole <=> alpha-Ribazole. Reaction R04594. No gene is listed for this step.
8. Adenosine-GDP-cobinamide + alpha-Ribazole <=> Cobamide coenzyme. Cobamide coenzyme + GMP <=> Adenosine-GDP-cobinamide + alpha-Ribazole (R05223, EC 2.7.8.26). Catalysed by adenosylcobinamide-GDP ribazoletransferase: LN652_21395.
